Pathway: Biosynthesis of secondary metabolites - Megalopta genalis (part 1 of 2)
KEGG pathway mgen01110
Organism: Megalopta genalis (Eukaryotes > Animals > Insects > Hymenoptera)
Derived from the reference map by orthology, which does not show that the pathway is active here.
Class: Pathway map

[Heme biosynthesis, animals and fungi, glycine => heme (module M00868, complete in this genome)]
Step 1: Glycine <=> 5-Aminolevulinate. Succinyl-CoA + Glycine <=> 5-Aminolevulinate + CoA + CO2 (R00830, EC 2.3.1.37). Catalysed by 5-aminolevulinate synthase: Alas (117229182).
Step 2: 5-Aminolevulinate <=> Porphobilinogen. 2 5-Aminolevulinate <=> Porphobilinogen + 2 H2O (R00036, EC 4.2.1.24). Catalysed by porphobilinogen synthase: Pbgs (117229392).
Step 3: Porphobilinogen <=> Hydroxymethylbilane. 4 Porphobilinogen + H2O <=> Hydroxymethylbilane + 4 Ammonia (R00084, EC 2.5.1.61). Catalysed by hydroxymethylbilane synthase: l(3)02640 (117224973).
Step 4: Hydroxymethylbilane <=> Uroporphyrinogen III. Hydroxymethylbilane <=> Uroporphyrinogen III + H2O (R03165, EC 4.2.1.75). Catalysed by uroporphyrinogen-III synthase: Uros1 (117217586).
Step 5: Uroporphyrinogen III <=> Coproporphyrinogen III. Uroporphyrinogen III <=> Coproporphyrinogen III + 4 CO2 (R03197, EC 4.1.1.37). Catalysed by uroporphyrinogen decarboxylase: Urod (117217675).
Step 6: Coproporphyrinogen III <=> Protoporphyrinogen IX. Coproporphyrinogen III + Oxygen <=> Protoporphyrinogen IX + 2 CO2 + 2 H2O (R03220, EC 1.3.3.3). Catalysed by coproporphyrinogen III oxidase: Coprox (117220689).
Step 7: Protoporphyrinogen IX <=> Protoporphyrin. Protoporphyrinogen IX + 3 Oxygen <=> Protoporphyrin + 3 Hydrogen peroxide (R03222, EC 1.3.3.4). Catalysed by protoporphyrinogen/coproporphyrinogen III oxidase: Ppox (117225197).
Step 8: Protoporphyrin <=> Heme. Protoporphyrin + Fe2+ <=> Heme + 2 H+ (R00310, EC 4.98.1.1). Catalysed by protoporphyrin/coproporphyrin ferrochelatase: FeCH (117218569).

[Photorespiration (module M00532, partly present)]
Step 1: D-Ribulose 1,5-bisphosphate <=> 2-Phosphoglycolate + 3-Phospho-D-glycerate. Reaction R03140. No gene is listed for this step.
Step 2: 2-Phosphoglycolate <=> Glycolate. Reaction R01334. No gene is listed for this step.
Step 3: Glycolate + Oxygen <=> Glyoxylate + Hydrogen peroxide (R00475, EC 1.1.3.15). Catalysed by (S)-2-hydroxy-acid oxidase: Hao (117226654), 117226704.
Step 4: Hydrogen peroxide <=> Oxygen. 2 Hydrogen peroxide <=> Oxygen + 2 H2O (R00009, EC 1.11.1.6). Catalysed by catalase: Cat (117224732).
Step 5: From the product of step 3: Glyoxylate + L-Glutamate <=> 2-Oxoglutarate + Glycine. Glycine + 2-Oxoglutarate <=> Glyoxylate + L-Glutamate (R00372, EC 2.6.1.44). Catalysed by alanine-glyoxylate transaminase / (R)-3-amino-2-methylpropionate-pyruvate transaminase: 117229903; alanine-glyoxylate transaminase / serine-glyoxylate transaminase / serine-pyruvate transaminase: Agxt (117228692).
- Alternative to step 5: Glyoxylate => Glycine. L-Alanine + Glyoxylate <=> Pyruvate + Glycine (R00369, EC 2.6.1.44). Catalysed by alanine-glyoxylate transaminase / (R)-3-amino-2-methylpropionate-pyruvate transaminase: 117229903; alanine-glyoxylate transaminase / serine-glyoxylate transaminase / serine-pyruvate transaminase: Agxt.
Step 6: Glycine <=> L-Serine. 5,10-Methylenetetrahydrofolate + Glycine + H2O <=> Tetrahydrofolate + L-Serine (R00945, EC 2.1.2.1). Catalysed by glycine hydroxymethyltransferase: Shmt (117219464).
Step 7: L-Serine + Glyoxylate <=> Hydroxypyruvate + Glycine (R00588, EC 2.6.1.45). Catalysed by alanine-glyoxylate transaminase / serine-glyoxylate transaminase / serine-pyruvate transaminase: Agxt.
Step 8: Hydroxypyruvate <=> D-Glycerate. D-Glycerate + NAD+ <=> Hydroxypyruvate + NADH + H+ (R01388, EC 1.1.1.81). Catalysed by glyoxylate/hydroxypyruvate reductase: 117222802, 117227358. Alternatively: D-Glycerate + NADP+ <=> Hydroxypyruvate + NADPH + H+ (R01392, EC 1.1.1.79, 1.1.1.81). Catalysed by glyoxylate/hydroxypyruvate reductase: 117222802, 117227358.
Step 9: D-Glycerate <=> 3-Phospho-D-glycerate. Reaction R01514. No gene is listed for this step.
Step 10: From the product of step 7: Glycine <=> Ammonia. Glycine + Tetrahydrofolate + NAD+ <=> 5,10-Methylenetetrahydrofolate + Ammonia + CO2 + NADH + H+ (R01221, EC 1.4.1.27). Catalysed by glycine cleavage system P protein (glycine dehydrogenase): 117227060; dihydrolipoyl dehydrogenase: 117225797; glycine cleavage system T protein (aminomethyltransferase): 117226201; glycine cleavage system H protein: ppl (117228659).

[C5 isoprenoid biosynthesis, mevalonate pathway (module M00095, partly present)]
Step 1: Acetyl-CoA <=> Acetoacetyl-CoA. 2 Acetyl-CoA <=> CoA + Acetoacetyl-CoA (R00238, EC 2.3.1.16, 2.3.1.9). Catalysed by acetyl-CoA C-acetyltransferase: Acat1 (117229076); acetyl-CoA acyltransferase 2: yip2 (117220134); acetyl-CoA acyltransferase: Mtpbeta (117220880).
Step 2: Acetoacetyl-CoA + Acetyl-CoA <=> (S)-3-Hydroxy-3-methylglutaryl-CoA. (S)-3-Hydroxy-3-methylglutaryl-CoA + CoA <=> Acetyl-CoA + H2O + Acetoacetyl-CoA (R01978, EC 2.3.3.10). Catalysed by hydroxymethylglutaryl-CoA synthase: Hmgs (117219231).
Step 3: (S)-3-Hydroxy-3-methylglutaryl-CoA <=> (R)-Mevalonate. (R)-Mevalonate + CoA + 2 NADP+ <=> (S)-3-Hydroxy-3-methylglutaryl-CoA + 2 NADPH + 2 H+ (R02082, EC 1.1.1.34). Catalysed by hydroxymethylglutaryl-CoA reductase (NADPH): Hmgcr (117229252).
Step 4: (R)-Mevalonate <=> (R)-5-Phosphomevalonate. ATP + (R)-Mevalonate <=> ADP + (R)-5-Phosphomevalonate (R02245, EC 2.7.1.36). Catalysed by mevalonate kinase: 117228096.
Step 5: (R)-5-Phosphomevalonate <=> (R)-5-Diphosphomevalonate. ATP + (R)-5-Phosphomevalonate <=> ADP + (R)-5-Diphosphomevalonate (R03245, EC 2.7.4.2). Catalysed by phosphomevalonate kinase: Pmvk (117222039).
Step 6: (R)-5-Diphosphomevalonate <=> Isopentenyl diphosphate. ATP + (R)-5-Diphosphomevalonate <=> ADP + Orthophosphate + Isopentenyl diphosphate + CO2 (R01121, EC 4.1.1.33). Catalysed by diphosphomevalonate decarboxylase: Mvd (117221463).
Step 7: Isopentenyl diphosphate <=> Dimethylallyl diphosphate. Reaction R01123. No gene is listed for this step.

[Glyoxylate cycle (module M00012, partly present)]
Step 1: Acetyl-CoA + Oxaloacetate <=> Citrate. Citrate + CoA <=> Acetyl-CoA + H2O + Oxaloacetate (R00351, EC 2.3.3.1). Catalysed by citrate synthase: 117218392, kdn (117219787).
Step 2: Citrate <=> cis-Aconitate. Citrate <=> cis-Aconitate + H2O (R01325, EC 4.2.1.3). Catalysed by aconitate hydratase: 117219129, 117229650.
Step 3: cis-Aconitate <=> Isocitrate. Isocitrate <=> cis-Aconitate + H2O (R01900, EC 4.2.1.3). Catalysed by aconitate hydratase: 117219129, 117229650.
Step 4: Isocitrate <=> Glyoxylate. Reaction R00479. No gene is listed for this step.
Step 5: Acetyl-CoA + Glyoxylate => (S)-Malate. Reaction R00472 or R00473 then R10612. No gene is listed for this step.
Step 6: (S)-Malate <=> Oxaloacetate. (S)-Malate + NAD+ <=> Oxaloacetate + NADH + H+ (R00342, EC 1.1.1.37). Catalysed by malate dehydrogenase: 117224269, Mdh1 (117226610), 117226611; malate dehydrogenase: 117221817, 117223188, Mdh2 (117224410).

[Ornithine-ammonia cycle (module M00978, partly present)]
Step 1: Ammonia <=> L-Glutamine. ATP + L-Glutamate + Ammonia <=> ADP + Orthophosphate + L-Glutamine (R00253, EC 6.3.1.2). Catalysed by glutamine synthetase: Gs2 (117220200).
Step 2: L-Glutamine <=> Carbamoyl phosphate. 2 ATP + L-Glutamine + HCO3- + H2O <=> 2 ADP + Orthophosphate + L-Glutamate + Carbamoyl phosphate (R00575, EC 6.3.5.5). Catalysed by carbamoyl-phosphate synthase / aspartate carbamoyltransferase / dihydroorotase: rudimentary (117222543).
Step 3: Carbamoyl phosphate <=> L-Citrulline. Reaction R01398. No gene is listed for this step.
Step 4: L-Citrulline <=> N-(L-Arginino)succinate. ATP + L-Citrulline + L-Aspartate <=> AMP + Diphosphate + N-(L-Arginino)succinate (R01954, EC 6.3.4.5). Catalysed by argininosuccinate synthase: Ass (117218736).
Step 5: N-(L-Arginino)succinate <=> L-Arginine. N-(L-Arginino)succinate <=> Fumarate + L-Arginine (R01086, EC 4.3.2.1). Catalysed by argininosuccinate lyase: Argl (117223594).
Step 6: L-Arginine <=> CO2 + Ammonia. Reaction R13308. No gene is listed for this step.

[C10-C20 isoprenoid biosynthesis, non-plant eukaryotes (module M00367, partly present)]
Step 1: Dimethylallyl diphosphate + Isopentenyl diphosphate <=> Geranyl diphosphate. Dimethylallyl diphosphate + Isopentenyl diphosphate <=> Diphosphate + Geranyl diphosphate (R01658, EC 2.5.1.1). Catalysed by farnesyl diphosphate synthase: 117226867; geranylgeranyl diphosphate synthase, type III: qm (117218283).
Step 2: Geranyl diphosphate + Isopentenyl diphosphate <=> trans,trans-Farnesyl diphosphate. Geranyl diphosphate + Isopentenyl diphosphate <=> Diphosphate + trans,trans-Farnesyl diphosphate (R02003, EC 2.5.1.10). Catalysed by farnesyl diphosphate synthase: 117226867; geranylgeranyl diphosphate synthase, type III: qm.
Step 3: trans,trans-Farnesyl diphosphate + Isopentenyl diphosphate <=> Geranylgeranyl diphosphate. trans,trans-Farnesyl diphosphate + Isopentenyl diphosphate <=> Diphosphate + Geranylgeranyl diphosphate (R02061, EC 2.5.1.29). Catalysed by geranylgeranyl diphosphate synthase, type III: qm.

[Further reactions]
- 4,4-Dimethyl-5alpha-cholesta-8,14,24-trien-3beta-ol <=> 14-Demethyllanosterol. 14-Demethyllanosterol + NADP+ <=> 4,4-Dimethyl-5alpha-cholesta-8,14,24-trien-3beta-ol + NADPH + H+ (R05639, EC 1.3.1.70). Catalysed by Delta14-sterol reductase (lamin-B receptor): LBR (117219277).
- OPC8-CoA <=> trans-2-Enoyl-OPC8-CoA. OPC8-CoA + FAD <=> trans-2-Enoyl-OPC8-CoA + FADH2 (R07888, EC 1.3.3.6). Catalysed by acyl-CoA oxidase: 117222709, 117229279.
- OPC6-CoA <=> trans-2-Enoyl-OPC6-CoA. OPC6-CoA + FAD <=> trans-2-Enoyl-OPC6-CoA + FADH2 (R07892, EC 1.3.3.6). Catalysed by acyl-CoA oxidase: 117222709, 117229279.
- OPC4-CoA <=> trans-2-Enoyl-OPC4-CoA. OPC4-CoA + FAD <=> trans-2-Enoyl-OPC4-CoA + FADH2 (R07896, EC 1.3.3.6). Catalysed by acyl-CoA oxidase: 117222709, 117229279.
- 4-Coumarate <=> p-Coumaroyl-CoA. ATP + 4-Coumarate + CoA <=> AMP + Diphosphate + p-Coumaroyl-CoA (R01616, EC 6.2.1.12). Catalysed by 4-coumarate--CoA ligase: 117221537, 117223704, 117227848.
- 3-Methyl-2-oxobutanoic acid <=> L-Valine. L-Valine + 2-Oxoglutarate <=> 3-Methyl-2-oxobutanoic acid + L-Glutamate (R01214, EC 2.6.1.42). Catalysed by branched-chain amino acid aminotransferase: Bcat (117220754).
- (S)-3-Methyl-2-oxopentanoic acid <=> L-Isoleucine. L-Isoleucine + 2-Oxoglutarate <=> (S)-3-Methyl-2-oxopentanoic acid + L-Glutamate (R02199, EC 2.6.1.42). Catalysed by branched-chain amino acid aminotransferase: Bcat.
- L-Glutamate <=> L-Glutamyl-tRNA(Glu). tRNA(Glu) + L-Glutamate + ATP <=> L-Glutamyl-tRNA(Glu) + Diphosphate + AMP (R05578, EC 6.1.1.17). Catalysed by glutamyl-tRNA synthetase: GluRS-m (117222754); bifunctional glutamyl/prolyl-tRNA synthetase: GluProRS (117227411).
- Riboflavin <=> FMN. ATP + Riboflavin <=> ADP + FMN (R00549, EC 2.7.1.26). Catalysed by riboflavin kinase: Rfk (117228955).
- FMN <=> FAD. ATP + FMN <=> Diphosphate + FAD (R00161, EC 2.7.7.2). Catalysed by FAD synthetase: 117229891.
- 4-Hydroxybenzoate + all-trans-Polyprenyl diphosphate <=> 4-Hydroxy-3-polyprenylbenzoate. all-trans-Polyprenyl diphosphate + 4-Hydroxybenzoate <=> 4-Hydroxy-3-polyprenylbenzoate + Diphosphate (R05000, EC 2.5.1.39). Catalysed by 4-hydroxybenzoate polyprenyltransferase: Coq2 (117220718).
- 2-Methoxy-6-all-trans-polyprenyl-1,4-benzoquinol <=> 5-Methoxy-2-methyl-3-(all-trans-polyprenyl)benzene-1,4-diol. S-Adenosyl-L-methionine + 2-Methoxy-6-all-trans-polyprenyl-1,4-benzoquinol <=> S-Adenosyl-L-homocysteine + 5-Methoxy-2-methyl-3-(all-trans-polyprenyl)benzene-1,4-diol (R09737, EC 2.1.1.201). Catalysed by 2-methoxy-6-polyprenyl-1,4-benzoquinol methylase: Coq5 (117219344).
- 5-Methoxy-2-methyl-3-(all-trans-polyprenyl)benzene-1,4-diol <=> 3-Demethylubiquinol. 5-Methoxy-2-methyl-3-(all-trans-polyprenyl)benzene-1,4-diol + Reduced acceptor + Oxygen <=> 3-Demethylubiquinol + Acceptor + H2O (R12067, EC 1.14.99.60). Catalysed by 3-demethoxyubiquinol 3-hydroxylase: Coq7 (117221262).
- D-Fructose 6-phosphate <=> D-Mannose 6-phosphate. D-Mannose 6-phosphate <=> D-Fructose 6-phosphate (R00772, EC 5.3.1.8). Catalysed by mannose-6-phosphate isomerase: Mpi (117217407).
- D-Mannose 6-phosphate <=> D-Mannose 1-phosphate (R01818, EC 5.4.2.8). Catalysed by phosphomannomutase: Pmm2 (117225660).
- D-Mannose 1-phosphate <=> GDP-mannose. GTP + D-Mannose 1-phosphate <=> Diphosphate + GDP-mannose (R00885, EC 2.7.7.13). Catalysed by mannose-1-phosphate guanylyltransferase: Gmppa (117226332), 117226335, Gmppb (117229707).
- L-Methionine <=> S-Adenosyl-L-methionine. Orthophosphate + Diphosphate + S-Adenosyl-L-methionine <=> ATP + L-Methionine + H2O (R00177, EC 2.5.1.6). Catalysed by S-adenosylmethionine synthetase: Sam-S (117225260).
- L-Tryptophan <=> Tryptamine. L-Tryptophan <=> Tryptamine + CO2 (R00685, EC 4.1.1.105, 4.1.1.28). Catalysed by aromatic-L-amino-acid/L-tryptophan decarboxylase: 117223241.
- Amylose <=> Starch (R02110, EC 2.4.1.18). Catalysed by 1,4-alpha-glucan branching enzyme: AGBE (117229548).
- L-Aspartate <=> beta-Alanine. L-Aspartate <=> beta-Alanine + CO2 (R00489, EC 4.1.1.11, 4.1.1.15). Catalysed by glutamate decarboxylase: Gad1 (117224906); sulfinoalanine decarboxylase / aspartate 1-decarboxylase: 117218361, black (117222650), 117229882.
- Phenylpyruvate <=> L-Phenylalanine. L-Phenylalanine + 2-Oxoglutarate <=> Phenylpyruvate + L-Glutamate (R00694, EC 2.6.1.1, 2.6.1.5). Catalysed by tyrosine aminotransferase: Tat (117227924); aspartate aminotransferase, cytoplasmic: Got1 (117219728); aspartate aminotransferase, mitochondrial: Got2 (117224696).
- trans,trans-Farnesyl diphosphate <=> ditrans,polycis-Polyprenyl diphosphate. trans,trans-Farnesyl diphosphate + n Isopentenyl diphosphate <=> ditrans,polycis-Polyprenyl diphosphate + n Diphosphate (R05556, EC 2.5.1.87). Catalysed by ditrans,polycis-polyprenyl diphosphate synthase: Dhdds (117228396); dehydrodolichyl diphosphate syntase complex subunit NUS1: Tango14 (117227374).
- trans,trans-Farnesyl diphosphate <=> all-trans-Decaprenyl diphosphate. trans,trans-Farnesyl diphosphate + 7 Isopentenyl diphosphate <=> all-trans-Decaprenyl diphosphate + 7 Diphosphate (R09249, EC 2.5.1.91). Catalysed by decaprenyl-diphosphate synthase subunit 1: qless (117218203); decaprenyl-diphosphate synthase subunit 2: Pdss2 (117220303).
- trans,trans-Farnesyl diphosphate <=> S-Farnesyl protein. trans,trans-Farnesyl diphosphate + Protein-cysteine <=> S-Farnesyl protein + Diphosphate (R09844, EC 2.5.1.58). Catalysed by protein farnesyltransferase subunit beta: 117219622, Fntb (117219623); protein farnesyltransferase/geranylgeranyltransferase type-1 subunit alpha: Fnta (117218544).
- S-Farnesyl protein <=> Protein C-terminal S-farnesyl-L-cysteine. S-Farnesyl protein + H2O <=> Protein C-terminal S-farnesyl-L-cysteine + Peptide (R09845, EC 3.4.24.84). Catalysed by STE24 endopeptidase: 117220125; intramembrane prenyl-peptidase: Sras (117219333).
- Protein C-terminal S-farnesyl-L-cysteine <=> Protein C-terminal S-farnesyl-L-cysteine methyl ester. S-Adenosyl-L-methionine + Protein C-terminal S-farnesyl-L-cysteine <=> S-Adenosyl-L-homocysteine + Protein C-terminal S-farnesyl-L-cysteine methyl ester (R04496, EC 2.1.1.100). Catalysed by protein-S-isoprenylcysteine O-methyltransferase: ste14 (117220994).
- Farnesylcysteine <=> 2-trans,6-trans-Farnesal. Farnesylcysteine + Oxygen + H2O <=> 2-trans,6-trans-Farnesal + L-Cysteine + Hydrogen peroxide (R09562, EC 1.8.3.5, 1.8.3.6). Catalysed by prenylcysteine oxidase / farnesylcysteine lyase: 117223232.
- Acyl-carrier protein + Malonyl-CoA <=> Malonyl-[acyl-carrier protein]. Malonyl-CoA + Acyl-carrier protein <=> CoA + Malonyl-[acyl-carrier protein] (R01626, EC 2.3.1.39). Catalysed by [acyl-carrier-protein] S-malonyltransferase: beg (117219387).
- Acetyl-CoA + Oxaloacetate <=> Citrate. ATP + Citrate + CoA <=> ADP + Orthophosphate + Acetyl-CoA + Oxaloacetate (R00352, EC 2.3.3.8). Catalysed by ATP citrate (pro-S)-lyase: ATPCL (117226026).
- Acetyl-CoA <=> Malonyl-CoA. ATP + Acetyl-CoA + HCO3- <=> ADP + Orthophosphate + Malonyl-CoA (R00742, EC 6.4.1.2). Catalysed by acetyl-CoA carboxylase / biotin carboxylase 1: ACC (117219745).
- Acetaldehyde <=> Acetate. Acetaldehyde + NAD+ + H2O <=> Acetate + NADH + H+ (R00710, EC 1.2.1.3). Catalysed by aldehyde dehydrogenase (NAD+): Aldh (117221988), 117223974; aldehyde dehydrogenase family 7 member A1: Aldh7A1 (117223838).
- Acetate <=> Acetyl-CoA. ATP + Acetate + CoA <=> AMP + Diphosphate + Acetyl-CoA (R00235, EC 6.2.1.1). Catalysed by acetyl-CoA synthetase: AcCoAS (117224312).
- Propanoyl-CoA + Acetyl-CoA <=> 2-Methylacetoacetyl-CoA. Propanoyl-CoA + Acetyl-CoA <=> CoA + 2-Methylacetoacetyl-CoA (R00927, EC 2.3.1.16). Catalysed by acetyl-CoA acyltransferase 2: yip2; acetyl-CoA acyltransferase: Mtpbeta.
- trans-Cinnamate <=> Cinnamoyl-CoA. ATP + trans-Cinnamate + CoA <=> AMP + Diphosphate + Cinnamoyl-CoA (R02255, EC 6.2.1.12). Catalysed by 4-coumarate--CoA ligase: 117221537, 117223704, 117227848.
- Acetaldehyde <=> Acetate. Acetaldehyde + NADP+ + H2O <=> Acetate + NADPH + H+ (R00711, EC 1.2.1.5). Catalysed by aldehyde dehydrogenase (NAD(P)+): Aldh-III (117217575).
- Very-long-chain acyl-CoA + Malonyl-CoA <=> Very-long-chain 3-oxoacyl-CoA. Very-long-chain acyl-CoA + Malonyl-CoA <=> Very-long-chain 3-oxoacyl-CoA + CO2 + CoA (R10825, EC 2.3.1.199). Catalysed by elongation of very long chain fatty acids protein 6: 117222412; elongation of very long chain fatty acids protein 1: 117223955, 117223997; elongation of very long chain fatty acids protein 4: 117222472, 117222473, 117227910; elongation of very long chain fatty acids protein 7: 117220438, 117220490, 117225709.
- Malonyl-CoA <=> Dodecanoyl-[acyl-carrier protein]. Malonyl-CoA + Acetyl-CoA <=> Dodecanoyl-[acyl-carrier protein] (R11671). Catalysed by [acyl-carrier-protein] S-malonyltransferase: beg.
- 4-Hydroxybenzoate + all-trans-Nonaprenyl diphosphate <=> 3-Nonaprenyl-4-hydroxybenzoate. all-trans-Nonaprenyl diphosphate + 4-Hydroxybenzoate <=> Diphosphate + 3-Nonaprenyl-4-hydroxybenzoate (R07273, EC 2.5.1.39). Catalysed by 4-hydroxybenzoate polyprenyltransferase: Coq2.
- L-Aspartate <=> Oxaloacetate. L-Aspartate + 2-Oxoglutarate <=> Oxaloacetate + L-Glutamate (R00355, EC 2.6.1.1). Catalysed by aspartate aminotransferase, cytoplasmic: Got1; aspartate aminotransferase, mitochondrial: Got2.
- Pyruvate <=> Phosphoenolpyruvate. ATP + Pyruvate <=> ADP + Phosphoenolpyruvate (R00200, EC 2.7.1.40). Catalysed by pyruvate kinase: 117220500, 117220501.
- Pyruvate <=> Acetyl-CoA. Pyruvate + CoA + NAD+ <=> Acetyl-CoA + CO2 + NADH + H+ (R00209, EC 1.2.1.104). Catalysed by pyruvate dehydrogenase E1 component subunit alpha: 117220462, 117223099; pyruvate dehydrogenase E1 component subunit beta: 117217385, Pdhb (117229611); dihydrolipoyl dehydrogenase: 117225797; pyruvate dehydrogenase E2 component (dihydrolipoyllysine-residue acetyltransferase): 117220735, muc (117225452).
- Oxaloacetate <=> Phosphoenolpyruvate. GTP + Oxaloacetate <=> GDP + Phosphoenolpyruvate + CO2 (R00431, EC 4.1.1.32). Catalysed by phosphoenolpyruvate carboxykinase (GTP): 117218648.
- Oxaloacetate <=> Phosphoenolpyruvate. ITP + Oxaloacetate <=> IDP + Phosphoenolpyruvate + CO2 (R00726, EC 4.1.1.32). Catalysed by phosphoenolpyruvate carboxykinase (GTP): 117218648.
- Caffeate <=> Caffeoyl-CoA. ATP + Caffeate + CoA <=> AMP + Diphosphate + Caffeoyl-CoA (R01943, EC 6.2.1.12). Catalysed by 4-coumarate--CoA ligase: 117221537, 117223704, 117227848.
- Ferulate <=> Feruloyl-CoA. ATP + Ferulate + CoA <=> AMP + Diphosphate + Feruloyl-CoA (R02194, EC 6.2.1.12). Catalysed by 4-coumarate--CoA ligase: 117221537, 117223704, 117227848.
- Sinapyl alcohol <=> Syringyl lignin (R03919, EC 1.11.1.7). Catalysed by peroxidase: Tpx-4 (117218078); peroxiredoxin 6: Prx6a (117219769).
- Sinapate <=> Sinapoyl-CoA. ATP + Sinapate + CoA <=> AMP + Diphosphate + Sinapoyl-CoA (R02221, EC 6.2.1.12). Catalysed by 4-coumarate--CoA ligase: 117221537, 117223704, 117227848.
- 5-Hydroxyferulic acid <=> 5-Hydroxyferuloyl-CoA. 5-Hydroxyferulic acid + CoA + ATP <=> 5-Hydroxyferuloyl-CoA + AMP + Diphosphate (R06583, EC 6.2.1.12). Catalysed by 4-coumarate--CoA ligase: 117221537, 117223704, 117227848.
- 3,4-Dihydroxy-L-phenylalanine <=> Dopamine. 3,4-Dihydroxy-L-phenylalanine <=> Dopamine + CO2 (R02080, EC 4.1.1.28). Catalysed by aromatic-L-amino-acid/L-tryptophan decarboxylase: 117223241.
- L-Tyrosine <=> 3-(4-Hydroxyphenyl)pyruvate. L-Tyrosine + 2-Oxoglutarate <=> 3-(4-Hydroxyphenyl)pyruvate + L-Glutamate (R00734, EC 2.6.1.1, 2.6.1.5). Catalysed by tyrosine aminotransferase: Tat; aspartate aminotransferase, cytoplasmic: Got1; aspartate aminotransferase, mitochondrial: Got2.
- L-Tyrosine <=> Tyramine. L-Tyrosine <=> Tyramine + CO2 (R00736, EC 4.1.1.28). Catalysed by aromatic-L-amino-acid/L-tryptophan decarboxylase: 117223241.
- L-Tyrosine <=> 3,4-Dihydroxy-L-phenylalanine. L-Tyrosine + Tetrahydrobiopterin + Oxygen <=> 3,4-Dihydroxy-L-phenylalanine + 4a-Hydroxytetrahydrobiopterin (R07212, EC 1.14.16.2). Catalysed by tyrosine 3-monooxygenase: ple (117228419).
- Coniferyl alcohol <=> Guaiacyl lignin (R02596, EC 1.11.1.7). Catalysed by peroxidase: Tpx-4; peroxiredoxin 6: Prx6a.
- 4-Coumaryl alcohol <=> p-Hydroxyphenyl lignin (R04007, EC 1.11.1.7). Catalysed by peroxidase: Tpx-4; peroxiredoxin 6: Prx6a.
- Dimethylallyl diphosphate <=> tRNA containing 6-isopentenyladenosine. Dimethylallyl diphosphate + tRNA adenine <=> Diphosphate + tRNA containing 6-isopentenyladenosine (R01122, EC 2.5.1.75). Catalysed by tRNA dimethylallyltransferase: 117219431.
- Menaquinol <=> 2,3-Epoxymenaquinone. 2,3-Epoxymenaquinone + Gla protein + H2O <=> Menaquinol + Gla protein precursor + CO2 + Oxygen (R09991, EC 4.1.1.90). Catalysed by vitamin K-dependent gamma-carboxylase: GC (117225787).
- Menaquinone <=> 2,3-Epoxymenaquinone. 2,3-Epoxymenaquinone + Dithiothreitol <=> Menaquinone + Oxidized dithiothreitol + H2O (R09992, EC 1.17.4.4). Catalysed by vitamin-K-epoxide reductase (warfarin-sensitive): Vkor (117229918).
- Phylloquinone <=> Vitamin K1 epoxide. Phylloquinone + Oxidized dithiothreitol + H2O <=> Vitamin K1 epoxide + Dithiothreitol (R03511, EC 1.17.4.4). Catalysed by vitamin-K-epoxide reductase (warfarin-sensitive): Vkor.
- Phylloquinol <=> Vitamin K1 epoxide. Gla protein + Vitamin K1 epoxide + H2O <=> Gla protein precursor + Phylloquinol + CO2 + Oxygen (R05144, EC 4.1.1.90). Catalysed by vitamin K-dependent gamma-carboxylase: GC.
- L-Histidine <=> Histamine. L-Histidine <=> Histamine + CO2 (R01167, EC 4.1.1.22). Catalysed by histidine decarboxylase: Hdc (117229264).
- L-Glutamate <=> 2-Oxoglutarate. 2 L-Glutamate + NAD+ <=> L-Glutamine + 2-Oxoglutarate + NADH + H+ (R00093, EC 1.4.1.14). Catalysed by glutamate synthase (NADH): 117218009.
- 2-Oxoglutarate <=> Succinyl-CoA. 2-Oxoglutarate + CoA + NAD+ <=> Succinyl-CoA + CO2 + NADH + H+ (R08549, EC 1.2.1.105). Catalysed by 2-oxoglutarate dehydrogenase E1 component: Nc73EF (117220143), 117227375; dihydrolipoyl dehydrogenase: 117225797; 2-oxoglutarate dehydrogenase E2 component (dihydrolipoamide succinyltransferase): 117221377.
- L-Glutamate <=> L-Glutamyl 5-phosphate. ATP + L-Glutamate <=> ADP + L-Glutamyl 5-phosphate (R00239, EC 2.7.2.11). Catalysed by delta-1-pyrroline-5-carboxylate synthetase: P5CS (117218539).
- Uroporphyrinogen I <=> Coproporphyrinogen I. Uroporphyrinogen I <=> Coproporphyrinogen I + 4 CO2 (R04972, EC 4.1.1.37). Catalysed by uroporphyrinogen decarboxylase: Urod.
- Coproporphyrinogen III <=> Coproporphyrin III. Coproporphyrinogen III + 3 Oxygen <=> Coproporphyrin III + 3 Hydrogen peroxide (R04178, EC 1.3.3.15). Catalysed by protoporphyrinogen/coproporphyrinogen III oxidase: Ppox.
- Heme <=> Biliverdin. Heme + 3 [Reduced NADPH---hemoprotein reductase] + 3 Oxygen <=> Biliverdin + CO + Fe2+ + 3 [Oxidized NADPH---hemoprotein reductase] + 3 H2O (R00311, EC 1.14.14.18). Catalysed by heme oxygenase 1: Ho (117224328).
- Heme <=> Heme O. Heme + H2O + trans,trans-Farnesyl diphosphate <=> Heme O + Diphosphate (R07411, EC 2.5.1.141). Catalysed by heme o synthase: Cox10 (117223685).
- Heme O <=> Heme A. Heme O + H2O + 2 Acceptor <=> Heme A + 2 Reduced acceptor (R07412, EC 1.17.99.9). Catalysed by heme a synthase: 117228887.
- 3-Phospho-D-glycerate <=> 3-Phospho-D-glyceroyl phosphate. ATP + 3-Phospho-D-glycerate <=> ADP + 3-Phospho-D-glyceroyl phosphate (R01512, EC 2.7.2.3). Catalysed by phosphoglycerate kinase: Pgk (117227473).
- 3-Phospho-D-glycerate <=> 3-Phosphonooxypyruvate. 3-Phospho-D-glycerate + NAD+ <=> 3-Phosphonooxypyruvate + NADH + H+ (R01513, EC 1.1.1.95). Catalysed by D-3-phosphoglycerate dehydrogenase / 2-oxoglutarate reductase: 117221059.
- L-Serine <=> Pyruvate. L-Serine <=> Pyruvate + Ammonia (R00220, EC 4.3.1.19). Catalysed by threonine dehydratase: Srr (117219370).
- L-Serine <=> O-Phospho-L-serine. O-Phospho-L-serine + H2O <=> L-Serine + Orthophosphate (R00582, EC 3.1.3.3). Catalysed by phosphoserine phosphatase: aay (117222175).
- O-Phospho-L-serine <=> 3-Phosphonooxypyruvate. O-Phospho-L-serine + 2-Oxoglutarate <=> 3-Phosphonooxypyruvate + L-Glutamate (R04173, EC 2.6.1.52). Catalysed by phosphoserine aminotransferase: 117220699.
- L-Serine <=> L-Cysteine. L-Serine + Hydrogen sulfide <=> L-Cysteine + H2O (R00891, EC 4.2.1.22). Catalysed by cystathionine beta-synthase: Cbs (117220045).
- L-Serine <=> L-Cystathionine. L-Serine + L-Homocysteine <=> L-Cystathionine + H2O (R01290, EC 4.2.1.22). Catalysed by cystathionine beta-synthase: Cbs.
- L-Cystathionine <=> L-Cysteine. L-Cystathionine + H2O <=> L-Cysteine + Ammonia + 2-Oxobutanoate (R01001, EC 4.4.1.1). Catalysed by cystathionine gamma-lyase: Cth (117223249).
- L-Cystathionine <=> L-Homocysteine. L-Cystathionine + H2O <=> L-Homocysteine + Ammonia + Pyruvate (R01286, EC 4.4.1.13). Catalysed by kynurenine---oxoglutarate transaminase / cysteine-S-conjugate beta-lyase / glutamine---phenylpyruvate transaminase: Kyat (117217974).
- 2-Oxo-5-methylthiopentanoic acid <=> Homomethionine. 2-Oxo-5-methylthiopentanoic acid + L-Amino acid <=> Homomethionine + 2-Oxo acid (R08622, EC 2.6.1.-). Catalysed by branched-chain amino acid aminotransferase: Bcat.
- L-Homocysteine <=> L-Methionine. S-Methyl-L-methionine + L-Homocysteine <=> 2 L-Methionine (R11063, EC 2.1.1.10). Catalysed by homocysteine S-methyltransferase: 117218879, 117218880.
- D-Glycerate <=> 2-Phospho-D-glycerate. D-Glycerate + ATP <=> 2-Phospho-D-glycerate + ADP (R08572, EC 2.7.1.165). Catalysed by glycerate 2-kinase: 117217667, 117226659.
- 2-Phospho-D-glycerate <=> Phosphoenolpyruvate. 2-Phospho-D-glycerate <=> Phosphoenolpyruvate + H2O (R00658, EC 4.2.1.11). Catalysed by enolase 1/2/3: Eno (117219837), 117224323.
- 2-Phospho-D-glycerate <=> 3-Phospho-D-glycerate (R01518, EC 5.4.2.11). Catalysed by 2,3-bisphosphoglycerate-dependent phosphoglycerate mutase: Pglym78 (117229615).
- Ammonia <=> L-Glutamine. L-Glutamine + H2O <=> L-Glutamate + Ammonia (R00256, EC 3.5.1.2, 6.3.5.5). Catalysed by glutaminase: GLS (117224243); carbamoyl-phosphate synthase / aspartate carbamoyltransferase / dihydroorotase: rudimentary.
- L-Proline <=> (S)-1-Pyrroline-5-carboxylate. L-Proline + NAD+ <=> (S)-1-Pyrroline-5-carboxylate + NADH + H+ (R01248, EC 1.5.1.2). Catalysed by pyrroline-5-carboxylate reductase: P5cr (117223893), 117227431.
- L-Proline <=> (S)-1-Pyrroline-5-carboxylate. L-Proline + NADP+ <=> (S)-1-Pyrroline-5-carboxylate + NADPH + H+ (R01251, EC 1.5.1.2). Catalysed by pyrroline-5-carboxylate reductase: P5cr, 117227431.
- L-Proline <=> (S)-1-Pyrroline-5-carboxylate. L-Proline + Quinone <=> (S)-1-Pyrroline-5-carboxylate + Hydroquinone (R01253, EC 1.5.5.2). Catalysed by proline dehydrogenase: slgA (117229503).
- ATP + Glycerol <=> ADP + sn-Glycerol 3-phosphate (R00847, EC 2.7.1.30). Catalysed by glycerol kinase: 117219120, 117221594, Gk1 (117222354).
- ATP + Glycerone <=> ADP + Glycerone phosphate (R01011, EC 2.7.1.29). Catalysed by triose/dihydroxyacetone kinase / FAD-AMP lyase (cyclizing): 117228052.
- ATP + 1-Acylglycerol <=> ADP + 1-Acyl-sn-glycerol 3-phosphate (R02757, EC 2.7.1.94). Catalysed by acylglycerol kinase: Mulk (117220881).
- Links 1-Acylglycerol and Glycerol. 1-Acylglycerol + H2O <=> Glycerol + Fatty acid (R01351, EC 3.1.1.23). Catalysed by abhydrolase domain-containing protein 16A: 117228706.
- Links Glycerol and D-Glyceraldehyde. Glycerol + NAD+ <=> D-Glyceraldehyde + NADH + H+ (R01036, EC 1.1.1.21). Catalysed by aldehyde reductase: 117219697, 117219698, 117222803.
- Links D-Glyceraldehyde and D-Glycerate. D-Glyceraldehyde + NAD+ + H2O <=> D-Glycerate + NADH + H+ (R01752, EC 1.2.1.3). Catalysed by aldehyde dehydrogenase (NAD+): Aldh, 117223974; aldehyde dehydrogenase family 7 member A1: Aldh7A1.
- Links Triacylglycerol and 1,2-Diacyl-sn-glycerol. Triacylglycerol + H2O <=> 1,2-Diacyl-sn-glycerol + Fatty acid (R02250, EC 3.1.1.3). Catalysed by pancreatic triacylglycerol lipase: 117218310, 117221006, 117227106; pancreatic lipase-related protein 1: 117221007; patatin-like phospholipase domain-containing protein 2: bmm (117217515).
- 1,2-Diacyl-sn-glycerol <=> Phosphatidate. Phosphatidate + H2O <=> 1,2-Diacyl-sn-glycerol + Orthophosphate (R02239, EC 3.1.3.4). Catalysed by phospholipid phosphatase: 117219421, wun (117225650); phosphatidate phosphatase LPIN: Lpin (117223358); diacylglycerol diphosphate phosphatase / phosphatidate phosphatase: 117221112, 117228231.
- Phosphatidylserine <=> Phosphatidylethanolamine. Phosphatidylserine <=> Phosphatidylethanolamine + CO2 (R02055, EC 4.1.1.65). Catalysed by phosphatidylserine decarboxylase: Pisd (117225720).
- Phosphatidylethanolamine <=> Phosphatidate. Phosphatidylethanolamine + H2O <=> Ethanolamine + Phosphatidate (R02051, EC 3.1.4.4). Catalysed by phospholipase D1/2: Pld (117223851); phospholipase D3/4: 117221748.
- Phosphatidate <=> CDP-diacylglycerol. CTP + Phosphatidate <=> Diphosphate + CDP-diacylglycerol (R01799, EC 2.7.7.41). Catalysed by phosphatidate cytidylyltransferase: Cds (117219952).
- Phosphatidylcholine <=> Phosphatidate. Phosphatidylcholine + H2O <=> Phosphatidate + Choline (R01310, EC 3.1.4.4). Catalysed by phospholipase D1/2: Pld; phospholipase D3/4: 117221748.
- Phosphatidate <=> 1-Acyl-sn-glycerol 3-phosphate. Phosphatidate + CoA <=> 1-Acyl-sn-glycerol 3-phosphate + Acyl-CoA (R02241, EC 2.3.1.51). Catalysed by lysophosphatidate acyltransferase: Agpat1 (117221178); lysocardiolipin and lysophospholipid acyltransferase: 117221161; lysophospholipid acyltransferase 1/2: oys (117223004); lysophosphatidic acid acyltransferase / lysophosphatidylinositol acyltransferase: 117217718.
